Cardiolipin Biosynthesis CL(11:0/i-12:0/i-12:0/24:0) (SMP0613746)

Organism: Rattus norvegicus
Category: Metabolite Pathway / Metabolic
Propagated by homology from SMP0186943

Summary
Cardiolipin (CL) is an important component of the inner mitochondrial membrane where it constitutes about 20% of the total lipid composition. It is essential for the optimal function of numerous enzymes that are involved in mitochondrial energy metabolism (Wikipedia). Cardiolipin biosynthesis occurs mainly in the mitochondria, but there also exists an alternative synthesis route for CDP-diacylglycerol that takes place in the endoplasmic reticulum. This second route may supplement this pathway. All membrane-localized enzymes are coloured dark green in the image. First, dihydroxyacetone phosphate (or glycerone phosphate) from glycolysis is used by the cytosolic enzyme glycerol-3-phosphate dehydrogenase [NAD(+)] to synthesize sn-glycerol 3-phosphate. Second, the mitochondrial outer membrane enzyme glycerol-3-phosphate acyltransferase esterifies an acyl-group to the sn-1 position of sn-glycerol 3-phosphate to form 1-acyl-sn-glycerol 3-phosphate (lysophosphatidic acid or LPA). Third, the enzyme 1-acyl-sn-glycerol-3-phosphate acyltransferase converts LPA into phosphatidic acid (PA or 1,2-diacyl-sn-glycerol 3-phosphate) by esterifying an acyl-group to the sn-2 position of the glycerol backbone. PA is then transferred to the inner mitochondrial membrane to continue cardiolipin synthesis. Fourth, magnesium-dependent phosphatidate cytidylyltransferase catalyzes the conversion of PA into CDP-diacylglycerol. Fifth, CDP-diacylglycerol--glycerol-3-phosphate 3-phosphatidyltransferase synthesizes phosphatidylglycerophosphate (PGP). Sixth, phosphatidylglycerophosphatase and protein-tyrosine phosphatase dephosphorylates PGP to form phosphatidylglycerol (PG). Last, cardiolipin synthase catalyzes the synthesis of cardiolipin by transferring a phosphatidyl group from a second CDP-diacylglycerol to PG. It requires a divalent metal cation cofactor.

References
PMID 15057822, PMID 22673903, PMID 15489334, PMID 15632090